One subsystem of Path2Models BMID000000142015, a genome-scale metabolic model of Chlamydia trachomatis serovar A (strain A2497): 15 reactions and 18 genes.
The model assigns no subsystems; reactions are grouped by the KEGG pathway of their KEGG reaction, so a group may be only a fragment of its pathway. Arrows are two-way because the pipeline did not curate directions.

- H(+) + pyruvate + D-glyceraldehyde 3-phosphate <=> CO(2) + 1-deoxy-D-xylulose 5-phosphate(2-) in the intracellular. 1-Deoxy-D-xylulose-5-phosphate pyruvate-lyase (carboxylating) (EC 2.2.1.7), encoded by CTR_3281 or MetaCyc_GJU4_350_MONOMER.
- H(+) + NADPH + 1-deoxy-D-xylulose 5-phosphate(2-) <=> 2-C-methyl-D-erythritol 4-phosphate(2-) + NADP(+) in the intracellular. 1-Deoxy-D-xylulose-5-phosphate isomeroreductase (EC 1.1.1.267), encoded by CTR_0701 or MetaCyc_GJU4_75_MONOMER.
- H(+) + diphosphate(3-) + 4-CDP-2-C-methyl-D-erythritol(2-) <=> H(+) + 2-C-methyl-D-erythritol 4-phosphate(2-) + CTP(3-) in the intracellular. CTP: 2-C-Methyl-D-erythritol 4-phosphate cytidylyltransferase (EC 2.7.7.60), encoded by CTR_4641 or MetaCyc_GJU4_490_MONOMER.
- Dimethylallyl diphosphate + H2O + NADP(+) <=> H(+) + NADPH + 1-hydroxy-2-methyl-2-(E)-butenyl 4-diphosphate in the intracellular. dimethyallyl diphosphate:NADP+ oxidoreductase (EC 1.17.1.2), encoded by CTR_8691 or MetaCyc_GJU4_916_MONOMER.
- H(+) + 2-C-methyl-D-erythritol 2,4-cyclic diphosphate(2-) + 2 reduced ferredoxin <=> 2 oxidized ferredoxin + H2O + 1-hydroxy-2-methyl-2-(E)-butenyl 4-diphosphate in the intracellular. (E)-4-hydroxy-3-methylbut-2-en-1-yl-diphosphate:oxidized ferredoxin oxidoreductase (hydrating) (EC 1.17.7.1), encoded by CTR_0561 or MetaCyc_GJU4_60_MONOMER.
- Dimethylallyl diphosphate + H2O + NAD(+) <=> H(+) + NADH(2-) + 1-hydroxy-2-methyl-2-(E)-butenyl 4-diphosphate in the intracellular. R08210 (EC 1.17.1.2), encoded by CTR_8691.
- H2O + NADP(+) + Isopentenyl diphosphate <=> H(+) + NADPH + 1-hydroxy-2-methyl-2-(E)-butenyl 4-diphosphate in the intracellular. isopentenyl-diphosphate:NAD(P)+ oxidoreductase (EC 1.17.1.2), encoded by CTR_8691 or MetaCyc_GJU4_916_MONOMER.
- H2O + NAD(+) + Isopentenyl diphosphate <=> H(+) + NADH(2-) + 1-hydroxy-2-methyl-2-(E)-butenyl 4-diphosphate in the intracellular. isopentenyl-diphosphate:NAD+ oxidoreductase (EC 1.17.1.2), encoded by CTR_8691.
- H(+) + 4-CDP-2-C-methyl-D-erythritol 2-phosphate + ADP <=> 4-CDP-2-C-methyl-D-erythritol(2-) + ATP in the intracellular. ATP:4-(Cytidine 5'-diphospho)-2-C-methyl-D-erythritol 2-phosphotransferase (EC 2.7.1.148), encoded by CTR_8091 or MetaCyc_GJU4_855_MONOMER.
- 4-CDP-2-C-methyl-D-erythritol 2-phosphate <=> 2-C-methyl-D-erythritol 2,4-cyclic diphosphate(2-) + CMP in the intracellular. 2-Phospho-4-(cytidine 5'-diphospho)-2-C-methyl-D-erythritol CMP-lyase (cyclizing) (EC 4.6.1.12), encoded by CTR_4351 or MetaCyc_GJU4_460_MONOMER.
- Dimethylallyl diphosphate <=> Isopentenyl diphosphate in the intracellular. Isopentenyl-diphosphate delta3-delta2-isomerase (EC 5.3.3.2), no gene assigned.
- Dimethylallyl diphosphate + Isopentenyl diphosphate <=> Geranyl diphosphate + diphosphate(3-) in the intracellular. GPPSYN-RXN (EC 2.5.1.1, 2.5.1.10, 2.5.1.29), encoded by CTR_6321 or MetaCyc_GJU4_661_MONOMER.
- Geranyl diphosphate + Isopentenyl diphosphate <=> diphosphate(3-) + Farnesyl diphosphate in the intracellular. Geranyl-diphosphate:isopentenyl-diphosphate geranyltrans-transferase (EC 2.5.1.1, 2.5.1.10, 2.5.1.29), encoded by CTR_6321.
- Farnesyl diphosphate + 8 Isopentenyl diphosphate <=> 8 diphosphate(3-) + Undecaprenyl diphosphate in the intracellular. (2E,6E)-farnesyl-diphosphate:isopentenyl-diphosphate cistransferase (adding 8 isopentenyl units) (EC 2.5.1.31), encoded by CTR_4521 or MetaCyc_GJU4_477_MONOMER.
- Farnesyl diphosphate + Isopentenyl diphosphate <=> diphosphate(3-) + Geranylgeranyl diphosphate in the intracellular. trans,trans-Farnesyl-diphosphate:isopentenyl-diphosphate farnesyltranstransferase (EC 2.5.1.29), encoded by CTR_6321.

Genes: CTR_3281, MetaCyc_GJU4_350_MONOMER, CTR_0701, MetaCyc_GJU4_75_MONOMER, CTR_4641, MetaCyc_GJU4_490_MONOMER, CTR_8091, MetaCyc_GJU4_855_MONOMER, CTR_4351, MetaCyc_GJU4_460_MONOMER, CTR_0561, MetaCyc_GJU4_60_MONOMER, CTR_8691, MetaCyc_GJU4_916_MONOMER, CTR_6321, MetaCyc_GJU4_661_MONOMER, CTR_4521, MetaCyc_GJU4_477_MONOMER

Subsystem: Terpenoid backbone biosynthesis